NAD metabolism in Escherichia coli KTE89
Subsystem of AGORA2 Escherichia coli KTE89, a genome-scale metabolic model of Escherichia coli KTE89, version 2.01. It holds 20 reactions and 30 genes.

reaction | equation | compartment | EC | gene rule | PMID
L-aspartate oxidase | L-aspartate + H2O + O2 → Hydrogen peroxide + Ammonium + Oxaloacetate | cytosol | 1.4.3.16 | A1W9_RS11110 or WP_001094477.1 | -
L-aspartate oxidase | L-aspartate + Fumarate → H+ + Iminoaspartate + Succinate | cytosol | 1.4.3.16 | - | -
quinolinate synthase | Dihydroxyacetone phosphate + Iminoaspartate → 2 H2O + phosphate + quinolinate(2-) | cytosol | 4.1.99.- | 1182693.3.594.peg | -
Nicotinate-Nucleotide Diphosphorylase (Carboxylating) | 2 H+ + 5-Phospho-alpha-D-ribose 1-diphosphate + quinolinate(2-) → CO2 + Nicotinate D-ribonucleotide + Diphosphate | cytosol | 2.4.2.19 | 1182693.3.4826.peg | -
Nicotinate-Nucleotide Adenylyltransferase | ATP + H+ + Nicotinate D-ribonucleotide → Deamino-NAD+ + Diphosphate | cytosol | 2.7.7.1, 2.7.7.18 | 1182693.3.503_4.peg | -
NAD synthase (nh3) | ATP + Deamino-NAD+ + Ammonium → AMP + H+ + NAD+ + Diphosphate | cytosol | 6.3.1.5, 6.3.5.1 | 1182693.3.1670.peg | -
NAD Synthase (Glutamine-Hydrolysing) | ATP + Deamino-NAD+ + L-glutamine + H2O → AMP + L-glutamate + H+ + NAD+ + Diphosphate | cytosol | 6.3.5.1 | WP_000970090.1 | -
Nicotinate-nucleotide dimethylbenzimidazole phosphoribosyltransferase | 5,6-Dimethylbenzimidazole + Nicotinate D-ribonucleotide → N1-(5-Phospho-alpha-D-ribosyl)-5,6-dimethylbenzimidazole + H+ + Nicotinate | cytosol | 2.4.2.21 | A1W9_RS13890 or WP_001166163.1 | -
NAPRTase | H+ + Nicotinate + 5-Phospho-alpha-D-ribose 1-diphosphate → Nicotinate D-ribonucleotide + Diphosphate | cytosol | 2.4.2.11 | WP_001298298.1 or A1W9_RS19395 | -
Nicotinate D-Ribonucleotide Phosphohydrolase | H2O + Nicotinate D-ribonucleotide → Nicotinate D-ribonucleoside + phosphate | cytosol | 3.1.3.-, 3.1.3.5 | A1W9_RS03600 or A1W9_RS03590 or A1W9_RS03605 or A1W9_RS21675 | -
nucleotide phosphatase | H+ + Nicotinate + alpha-D-Ribose 1-phosphate ⇌ Nicotinate D-ribonucleoside + phosphate | cytosol | 2.4.2.1 | A1W9_RS01095 or (WP_000224879.1 or WP_000283878.1) | -
L-aspartate oxidase | L-aspartate + O2 → Hydrogen peroxide + H+ + Iminoaspartate | cytosol | 1.4.3.16 | 1182693.3.2565.peg | -
NAD Kinase | ATP + NAD+ → ADP + H+ + NADP+ | cytosol | 2.7.1.23 | A1W9_RS10890 | -
NAD kinase (dTTP) | dTTP + NAD+ → dTDP + H+ + NADP+ | cytosol | 2.7.1.23 | A1W9_RS10890 | -
NADP phosphatase | H2O + NADP+ → NAD+ + phosphate | cytosol | 3.1.3.-, 3.1.3.1, 3.1.3.2 | WP_001350296.1 | -
nicotinamide-nucleotide adenylyltransferase | ATP + H+ + NMN → NAD+ + Diphosphate | cytosol | 2.7.7.1, 2.7.7.18 | A1W9_RS01065 or A1W9_RS20740 | -
NMN phosphatase | ADP + H+ + NMN → ATP + N-Ribosylnicotinamide | cytosol | 3.1.3.2 | A1W9_RS01065 or A1W9_RS00890 | -
Purine-Nucleoside Phosphorylase | phosphate + N-Ribosylnicotinamide ⇌ H+ + Nicotinamide + alpha-D-Ribose 1-phosphate | cytosol | 2.4.2.-, 2.4.2.1 | A1W9_RS01095 or (WP_000224879.1 or WP_000283878.1) | -
nicotinamidase | H2O + Nicotinamide → Nicotinate + Ammonium | cytosol | 3.5.1.19 | A1W9_RS15220 | -
NAD(P) transhydrogenase (B-specific) | NAD+ + NADPH ⇌ NADH + NADP+ | cytosol | 1.6.1.1 | (A1W9_RS03475 or WP_001120806.1) or A1W9_RS16020 or (WP_000014036.1 or A1W9_RS16025) | -